Fatty acid elongation in an organism or community that the file does not name
Subsystem of N2E2_metabolic_model_Dmed_v2_KBase_model (oerbilgin/sandbox), a genome-scale metabolic model of an organism or community that the file does not name. It holds 18 reactions and 26 genes.
The model file names no subsystems; reactions are grouped by the subsystem or pathway that their identifiers have in BiGG, VMH, KEGG or MetaCyc, so a group may be only a fragment of its pathway.

reaction | equation | compartment | EC | gene rule | PMID
(S)-3-Hydroxyhexadecanoyl-CoA:NAD+ oxidoreductase | NAD + (S)-3-Hydroxyhexadecanoyl-CoA <-> NADH + H+ + 3-Oxopalmitoyl-CoA | cytosol_0 | 1.1.1.211, 1.1.1.35 | ((N2E2_annotated_genome.CDS.7119 or N2E2_annotated_genome.CDS.9203 or N2E2_annotated_genome.CDS.10831 or N2E2_annotated_genome.CDS.9695 or N2E2_annotated_genome.CDS.9961 or N2E2_annotated_genome.CDS.9298 or N2E2_annotated_genome.CDS.7432 or N2E2_annotated_genome.CDS.9221) and (N2E2_annotated_genome.CDS.7119 or N2E2_annotated_genome.CDS.5970 or N2E2_annotated_genome.CDS.9221)) or ((N2E2_annotated_genome.CDS.9221 or N2E2_annotated_genome.CDS.7432 or N2E2_annotated_genome.CDS.9298 or N2E2_annotated_genome.CDS.9695 or N2E2_annotated_genome.CDS.9961 or N2E2_annotated_genome.CDS.10831 or N2E2_annotated_genome.CDS.9203 or N2E2_annotated_genome.CDS.7119)) | -
myristoyl-CoA:acetylCoA C-myristoyltransferase | Acetyl-CoA + Myristoyl-CoA <-> CoA + 3-Oxopalmitoyl-CoA | cytosol_0 | 2.3.1.155, 2.3.1.16 | N2E2_annotated_genome.CDS.7117 or N2E2_annotated_genome.CDS.6740 or N2E2_annotated_genome.CDS.9222 or N2E2_annotated_genome.CDS.8455 or N2E2_annotated_genome.CDS.9694 or N2E2_annotated_genome.CDS.11626 or N2E2_annotated_genome.CDS.9503 | -
Hexanoyl-CoA:acetyl-CoA C-acyltransferase | Acetyl-CoA + Hexanoyl-CoA <-> CoA + 3-Oxooctanoyl-CoA | cytosol_0 | 2.3.1.16 | N2E2_annotated_genome.CDS.9694 or N2E2_annotated_genome.CDS.11626 or N2E2_annotated_genome.CDS.9503 or N2E2_annotated_genome.CDS.7117 or N2E2_annotated_genome.CDS.6740 or N2E2_annotated_genome.CDS.9222 or N2E2_annotated_genome.CDS.8455 | -
(S)-Hydroxyoctanoyl-CoA:NAD+ oxidoreductase | NAD + (S)-Hydroxyoctanoyl-CoA <-> NADH + H+ + 3-Oxooctanoyl-CoA | cytosol_0 | 1.1.1.211, 1.1.1.35 | ((N2E2_annotated_genome.CDS.7119 or N2E2_annotated_genome.CDS.9203 or N2E2_annotated_genome.CDS.10831 or N2E2_annotated_genome.CDS.9961 or N2E2_annotated_genome.CDS.9695 or N2E2_annotated_genome.CDS.9298 or N2E2_annotated_genome.CDS.7432 or N2E2_annotated_genome.CDS.9221) and (N2E2_annotated_genome.CDS.9221 or N2E2_annotated_genome.CDS.5970 or N2E2_annotated_genome.CDS.7119)) or ((N2E2_annotated_genome.CDS.9298 or N2E2_annotated_genome.CDS.9961 or N2E2_annotated_genome.CDS.9695 or N2E2_annotated_genome.CDS.9221 or N2E2_annotated_genome.CDS.7432 or N2E2_annotated_genome.CDS.7119 or N2E2_annotated_genome.CDS.9203 or N2E2_annotated_genome.CDS.10831)) | -
(S)-Hydroxydecanoyl-CoA hydro-lyase | (S)-Hydroxydecanoyl-CoA <-> H2O + (2E)-Decenoyl-CoA | cytosol_0 | 4.2.1.17, 4.2.1.74 | N2E2_annotated_genome.CDS.9311 or N2E2_annotated_genome.CDS.8348 or N2E2_annotated_genome.CDS.9205 or N2E2_annotated_genome.CDS.7432 or N2E2_annotated_genome.CDS.9204 or N2E2_annotated_genome.CDS.9210 or N2E2_annotated_genome.CDS.11511 or N2E2_annotated_genome.CDS.9298 or N2E2_annotated_genome.CDS.8184 or N2E2_annotated_genome.CDS.9961 or N2E2_annotated_genome.CDS.9695 or N2E2_annotated_genome.CDS.8313 or N2E2_annotated_genome.CDS.9312 | -
(S)-3-Hydroxydodecanoyl-CoA hydro-lyase | (S)-3-Hydroxydodecanoyl-CoA <-> H2O + (2E)-Dodecenoyl-CoA | cytosol_0 | 4.2.1.17, 4.2.1.74 | N2E2_annotated_genome.CDS.9312 or N2E2_annotated_genome.CDS.8313 or N2E2_annotated_genome.CDS.9298 or N2E2_annotated_genome.CDS.9210 or N2E2_annotated_genome.CDS.11511 or N2E2_annotated_genome.CDS.9961 or N2E2_annotated_genome.CDS.9695 or N2E2_annotated_genome.CDS.8184 or N2E2_annotated_genome.CDS.7432 or N2E2_annotated_genome.CDS.9204 or N2E2_annotated_genome.CDS.9311 or N2E2_annotated_genome.CDS.9205 or N2E2_annotated_genome.CDS.8348 | -
(S)-3-Hydroxytetradecanoyl-CoA:NAD+ oxidoreductase | NAD + (S)-3-Hydroxytetradecanoyl-CoA <-> NADH + H+ + 3-Oxotetradecanoyl-CoA | cytosol_0 | 1.1.1.211, 1.1.1.35 | ((N2E2_annotated_genome.CDS.7119 or N2E2_annotated_genome.CDS.5970 or N2E2_annotated_genome.CDS.9221) and (N2E2_annotated_genome.CDS.9298 or N2E2_annotated_genome.CDS.9961 or N2E2_annotated_genome.CDS.9695 or N2E2_annotated_genome.CDS.9221 or N2E2_annotated_genome.CDS.7432 or N2E2_annotated_genome.CDS.7119 or N2E2_annotated_genome.CDS.9203 or N2E2_annotated_genome.CDS.10831)) or ((N2E2_annotated_genome.CDS.9203 or N2E2_annotated_genome.CDS.10831 or N2E2_annotated_genome.CDS.7119 or N2E2_annotated_genome.CDS.9221 or N2E2_annotated_genome.CDS.7432 or N2E2_annotated_genome.CDS.9298 or N2E2_annotated_genome.CDS.9695 or N2E2_annotated_genome.CDS.9961)) | -
Lauroyl-CoA:acetyl-CoA C-acyltransferase | Acetyl-CoA + Lauroyl-CoA <-> CoA + 3-Oxotetradecanoyl-CoA | cytosol_0 | 2.3.1.16 | N2E2_annotated_genome.CDS.9694 or N2E2_annotated_genome.CDS.11626 or N2E2_annotated_genome.CDS.9503 or N2E2_annotated_genome.CDS.7117 or N2E2_annotated_genome.CDS.6740 or N2E2_annotated_genome.CDS.9222 or N2E2_annotated_genome.CDS.8455 | -
(S)-3-Hydroxyhexadecanoyl-CoA hydro-lyase | (S)-3-Hydroxyhexadecanoyl-CoA <-> H2O + (2E)-Hexadecenoyl-CoA | cytosol_0 | 4.2.1.17, 4.2.1.74 | N2E2_annotated_genome.CDS.9312 or N2E2_annotated_genome.CDS.8313 or N2E2_annotated_genome.CDS.9695 or N2E2_annotated_genome.CDS.9961 or N2E2_annotated_genome.CDS.8184 or N2E2_annotated_genome.CDS.9298 or N2E2_annotated_genome.CDS.9210 or N2E2_annotated_genome.CDS.11511 or N2E2_annotated_genome.CDS.7432 or N2E2_annotated_genome.CDS.9204 or N2E2_annotated_genome.CDS.9311 or N2E2_annotated_genome.CDS.9205 or N2E2_annotated_genome.CDS.8348 | -
(S)-Hydroxydecanoyl-CoA:NAD+ oxidoreductase | NAD + (S)-Hydroxydecanoyl-CoA <-> NADH + H+ + 3-Oxodecanoyl-CoA | cytosol_0 | 1.1.1.211, 1.1.1.35 | ((N2E2_annotated_genome.CDS.9961 or N2E2_annotated_genome.CDS.9695 or N2E2_annotated_genome.CDS.9298 or N2E2_annotated_genome.CDS.7432 or N2E2_annotated_genome.CDS.9221 or N2E2_annotated_genome.CDS.7119 or N2E2_annotated_genome.CDS.9203 or N2E2_annotated_genome.CDS.10831) and (N2E2_annotated_genome.CDS.9221 or N2E2_annotated_genome.CDS.5970 or N2E2_annotated_genome.CDS.7119)) or ((N2E2_annotated_genome.CDS.9961 or N2E2_annotated_genome.CDS.9695 or N2E2_annotated_genome.CDS.9298 or N2E2_annotated_genome.CDS.7432 or N2E2_annotated_genome.CDS.9221 or N2E2_annotated_genome.CDS.7119 or N2E2_annotated_genome.CDS.9203 or N2E2_annotated_genome.CDS.10831)) | -
Octanoyl-CoA:acetyl-CoA C-acyltransferase | Acetyl-CoA + Octanoyl-CoA <-> CoA + 3-Oxodecanoyl-CoA | cytosol_0 | 2.3.1.16 | N2E2_annotated_genome.CDS.8455 or N2E2_annotated_genome.CDS.9222 or N2E2_annotated_genome.CDS.6740 or N2E2_annotated_genome.CDS.7117 or N2E2_annotated_genome.CDS.9503 or N2E2_annotated_genome.CDS.11626 or N2E2_annotated_genome.CDS.9694 | -
(S)-Hydroxyoctanoyl-CoA hydro-lyase | (S)-Hydroxyoctanoyl-CoA <-> H2O + (2E)-Octenoyl-CoA | cytosol_0 | 4.2.1.17, 4.2.1.74 | N2E2_annotated_genome.CDS.7432 or N2E2_annotated_genome.CDS.9204 or N2E2_annotated_genome.CDS.9205 or N2E2_annotated_genome.CDS.9311 or N2E2_annotated_genome.CDS.8348 or N2E2_annotated_genome.CDS.9298 or N2E2_annotated_genome.CDS.11511 or N2E2_annotated_genome.CDS.9210 or N2E2_annotated_genome.CDS.9695 or N2E2_annotated_genome.CDS.9961 or N2E2_annotated_genome.CDS.8184 or N2E2_annotated_genome.CDS.8313 or N2E2_annotated_genome.CDS.9312 | -
Decanoyl-CoA:acetyl-CoA C-acyltransferase | Acetyl-CoA + Decanoyl-CoA <-> CoA + 3-Oxododecanoyl-CoA | cytosol_0 | 2.3.1.16 | N2E2_annotated_genome.CDS.9222 or N2E2_annotated_genome.CDS.8455 or N2E2_annotated_genome.CDS.7117 or N2E2_annotated_genome.CDS.6740 or N2E2_annotated_genome.CDS.9503 or N2E2_annotated_genome.CDS.11626 or N2E2_annotated_genome.CDS.9694 | -
(S)-3-Hydroxydodecanoyl-CoA:NAD+ oxidoreductase | NAD + (S)-3-Hydroxydodecanoyl-CoA <-> NADH + H+ + 3-Oxododecanoyl-CoA | cytosol_0 | 1.1.1.211, 1.1.1.35 | ((N2E2_annotated_genome.CDS.7119 or N2E2_annotated_genome.CDS.5970 or N2E2_annotated_genome.CDS.9221) and (N2E2_annotated_genome.CDS.7119 or N2E2_annotated_genome.CDS.10831 or N2E2_annotated_genome.CDS.9203 or N2E2_annotated_genome.CDS.9298 or N2E2_annotated_genome.CDS.9695 or N2E2_annotated_genome.CDS.9961 or N2E2_annotated_genome.CDS.9221 or N2E2_annotated_genome.CDS.7432)) or ((N2E2_annotated_genome.CDS.10831 or N2E2_annotated_genome.CDS.9203 or N2E2_annotated_genome.CDS.7119 or N2E2_annotated_genome.CDS.7432 or N2E2_annotated_genome.CDS.9221 or N2E2_annotated_genome.CDS.9961 or N2E2_annotated_genome.CDS.9695 or N2E2_annotated_genome.CDS.9298)) | -
(3S)-3-Hydroxyacyl-CoA:NAD+ oxidoreductase | NAD + (S)-3-Hydroxyacyl-CoA <-> NADH + H+ + 3-Oxoacyl-CoA | cytosol_0 | 1.1.1.-, 1.1.1.211, 1.1.1.35 | N2E2_annotated_genome.CDS.9221 or N2E2_annotated_genome.CDS.7432 or N2E2_annotated_genome.CDS.9298 or N2E2_annotated_genome.CDS.9961 or N2E2_annotated_genome.CDS.9695 or N2E2_annotated_genome.CDS.9203 or N2E2_annotated_genome.CDS.10831 or N2E2_annotated_genome.CDS.7119 | -
(S)-Hydroxyhexanoyl-CoA:NAD+ oxidoreductase | NAD + (S)-Hydroxyhexanoyl-CoA <-> NADH + H+ + 3-Oxohexanoyl-CoA | cytosol_0 | 1.1.1.211, 1.1.1.35 | ((N2E2_annotated_genome.CDS.7432 or N2E2_annotated_genome.CDS.9221 or N2E2_annotated_genome.CDS.9695 or N2E2_annotated_genome.CDS.9961 or N2E2_annotated_genome.CDS.9298 or N2E2_annotated_genome.CDS.10831 or N2E2_annotated_genome.CDS.9203 or N2E2_annotated_genome.CDS.7119) and (N2E2_annotated_genome.CDS.7119 or N2E2_annotated_genome.CDS.5970 or N2E2_annotated_genome.CDS.9221)) or ((N2E2_annotated_genome.CDS.10831 or N2E2_annotated_genome.CDS.9203 or N2E2_annotated_genome.CDS.7119 or N2E2_annotated_genome.CDS.7432 or N2E2_annotated_genome.CDS.9221 or N2E2_annotated_genome.CDS.9961 or N2E2_annotated_genome.CDS.9695 or N2E2_annotated_genome.CDS.9298)) | -
butanoyl CoA acetyl CoA C butanoyltransferase | Acetyl-CoA + Butyryl-CoA <-> CoA + 3-Oxohexanoyl-CoA | cytosol_0 | 2.3.1.16, 2.3.1.9 | ((N2E2_annotated_genome.CDS.8455 or N2E2_annotated_genome.CDS.9222 or N2E2_annotated_genome.CDS.6740 or N2E2_annotated_genome.CDS.7117 or N2E2_annotated_genome.CDS.11626 or N2E2_annotated_genome.CDS.9503 or N2E2_annotated_genome.CDS.9694)) or ((N2E2_annotated_genome.CDS.6740 or N2E2_annotated_genome.CDS.7117 or N2E2_annotated_genome.CDS.9222 or N2E2_annotated_genome.CDS.9694 or N2E2_annotated_genome.CDS.9503 or N2E2_annotated_genome.CDS.11626 or N2E2_annotated_genome.CDS.9299)) | -
(S)-3-Hydroxytetradecanoyl-CoA hydro-lyase | (S)-3-Hydroxytetradecanoyl-CoA <-> H2O + (2E)-Tetradecenoyl-CoA | cytosol_0 | 4.2.1.17, 4.2.1.74 | N2E2_annotated_genome.CDS.8313 or N2E2_annotated_genome.CDS.9312 or N2E2_annotated_genome.CDS.9311 or N2E2_annotated_genome.CDS.9205 or N2E2_annotated_genome.CDS.8348 or N2E2_annotated_genome.CDS.9204 or N2E2_annotated_genome.CDS.7432 or N2E2_annotated_genome.CDS.9210 or N2E2_annotated_genome.CDS.11511 or N2E2_annotated_genome.CDS.9298 or N2E2_annotated_genome.CDS.8184 or N2E2_annotated_genome.CDS.9961 or N2E2_annotated_genome.CDS.9695 | -

Genes: N2E2_annotated_genome.CDS.7119, N2E2_annotated_genome.CDS.9203, N2E2_annotated_genome.CDS.10831, N2E2_annotated_genome.CDS.9695, N2E2_annotated_genome.CDS.9961, N2E2_annotated_genome.CDS.9298, N2E2_annotated_genome.CDS.7432, N2E2_annotated_genome.CDS.9221, N2E2_annotated_genome.CDS.5970, N2E2_annotated_genome.CDS.9694, N2E2_annotated_genome.CDS.11626, N2E2_annotated_genome.CDS.9503, N2E2_annotated_genome.CDS.7117, N2E2_annotated_genome.CDS.6740, N2E2_annotated_genome.CDS.9222, N2E2_annotated_genome.CDS.8455, N2E2_annotated_genome.CDS.9311, N2E2_annotated_genome.CDS.8348, N2E2_annotated_genome.CDS.9205, N2E2_annotated_genome.CDS.9204, N2E2_annotated_genome.CDS.9210, N2E2_annotated_genome.CDS.11511, N2E2_annotated_genome.CDS.8184, N2E2_annotated_genome.CDS.8313, N2E2_annotated_genome.CDS.9312, N2E2_annotated_genome.CDS.9299